# Cardiolipin Biosynthesis CL(15:0/18:0/18:2(9Z,11Z)/a-21:0) (SMP0662298)

Organism: Rattus norvegicus
Category: Metabolite Pathway / Metabolic
Propagated by homology from SMP0221782

## Summary
Cardiolipin (CL) is an important component of the inner mitochondrial membrane where it constitutes about 20% of the total lipid composition. It is essential for the optimal function of numerous enzymes that are involved in mitochondrial energy metabolism (Wikipedia). Cardiolipin biosynthesis occurs mainly in the mitochondria, but there also exists an alternative synthesis route for CDP-diacylglycerol that takes place in the endoplasmic reticulum. This second route may supplement this pathway. All membrane-localized enzymes are coloured dark green in the image. First, dihydroxyacetone phosphate (or glycerone phosphate) from glycolysis is used by the cytosolic enzyme glycerol-3-phosphate dehydrogenase [NAD(+)] to synthesize sn-glycerol 3-phosphate. Second, the mitochondrial outer membrane enzyme glycerol-3-phosphate acyltransferase esterifies an acyl-group to the sn-1 position of sn-glycerol 3-phosphate to form 1-acyl-sn-glycerol 3-phosphate (lysophosphatidic acid or LPA). Third, the enzyme 1-acyl-sn-glycerol-3-phosphate acyltransferase converts LPA into phosphatidic acid (PA or 1,2-diacyl-sn-glycerol 3-phosphate) by esterifying an acyl-group to the sn-2 position of the glycerol backbone. PA is then transferred to the inner mitochondrial membrane to continue cardiolipin synthesis. Fourth, magnesium-dependent phosphatidate cytidylyltransferase catalyzes the conversion of PA into CDP-diacylglycerol. Fifth, CDP-diacylglycerol--glycerol-3-phosphate 3-phosphatidyltransferase synthesizes phosphatidylglycerophosphate (PGP). Sixth, phosphatidylglycerophosphatase and protein-tyrosine phosphatase dephosphorylates PGP to form phosphatidylglycerol (PG). Last, cardiolipin synthase catalyzes the synthesis of cardiolipin by transferring a phosphatidyl group from a second CDP-diacylglycerol to PG. It requires a divalent metal cation cofactor.

## References
PMID 15057822, PMID 22673903, PMID 15489334, PMID 15632090